Lactobacillus delbrueckii subsp. lactis strain CNRZ226 (Tjmoutinho/Lactobacillus): Primary bile acid biosynthesis
Organism: Lactobacillus delbrueckii subsp. lactis
6 reactions and 5 genes.
The model file names no subsystems; reactions are grouped by the subsystem or pathway that their identifiers have in BiGG, VMH, KEGG or MetaCyc, so a group may be only a fragment of its pathway.

1. chenodeoxycholoyltaurine amidohydrolase (rxn02796_c), EC 3.5.1.24, 3.5.1.74
   H2O + Taurochenodeoxycholate ⇌ Taurine + Chenodiol  (cytosol)
   Genes: 29397_._11_._peg_._315 or 29397_._11_._peg_._525

2. Taurocholate amidohydrolase (rxn02015_c), EC 3.5.1.24
   H2O + Taurocholate ⇌ Taurine + Cholate  (cytosol)
   Genes: 29397_._11_._peg_._315 or 29397_._11_._peg_._525

3. Glycocholate amidohydrolase (rxn04068_c), EC 3.5.1.24
   H2O + Glycocholate ⇌ Glycine + Cholate  (cytosol)
   Genes: 29397_._11_._peg_._315 or 29397_._11_._peg_._525

4. Glycochenodeoxycholate amidohydrolase (rxn02795_c), EC 3.5.1.24
   H2O + Glycochenodeoxycholate ⇌ Glycine + Chenodiol  (cytosol)
   Genes: 29397_._11_._peg_._315 or 29397_._11_._peg_._525

5. 3alpha,7alpha,12alpha-trihydroxy-5beta-cholanoyl-CoA:propanoyl-CoA C-acyltransferase (rxn02639_c), EC 2.3.1.176
   Propionyl-CoA + Choloyl-CoA ⇌ CoA + 3alpha,7alpha,12alpha-Trihydroxy-5beta-24-oxocholestanoyl-CoA  (cytosol)
   Genes: 29397_._11_._peg_._982 or 29397_._11_._peg_._983 or 29397_._11_._peg_._992

6. Propanoyl-CoA:acetyl-CoA C-acyltransferase (rxn14138_c), EC 2.3.1.176
   Propionyl-CoA + Chenodeoxycholoyl-CoA ⇌ CoA + 3alpha,7alpha-Dihydroxy-5beta-24-oxocholestanoyl-CoA  (cytosol)
   Genes: 29397_._11_._peg_._982 or 29397_._11_._peg_._983 or 29397_._11_._peg_._992

Genes: 29397_._11_._peg_._315, 29397_._11_._peg_._525, 29397_._11_._peg_._982, 29397_._11_._peg_._983, 29397_._11_._peg_._992